Metabolic pathways - Geomonas diazotrophica (part 5 of 6)
KEGG pathway gnt01100
Organism: Geomonas diazotrophica (Prokaryotes > Bacteria > Thermodesulfobacteriota > Geomonas)
Derived from the reference map by orthology, which does not show that the pathway is active here.

## Further reactions
- GTP <=> (8S)-3',8-Cyclo-7,8-dihydroguanosine 5'-triphosphate. GTP + S-Adenosyl-L-methionine + Reduced acceptor <=> (8S)-3',8-Cyclo-7,8-dihydroguanosine 5'-triphosphate + 5'-Deoxyadenosine + L-Methionine + Acceptor (R09394, EC 4.1.99.22). Catalysed by GTP 3',8-cyclase: moaA (KP003_09740), moaA (KP003_12835).
- (8S)-3',8-Cyclo-7,8-dihydroguanosine 5'-triphosphate <=> Precursor Z. (8S)-3',8-Cyclo-7,8-dihydroguanosine 5'-triphosphate + H2O <=> Precursor Z + Diphosphate (R11372, EC 4.6.1.17). Catalysed by cyclic pyranopterin monophosphate synthase: moaC (KP003_09750).
- Adenylated molybdopterin <=> Molybdoenzyme molybdenum cofactor. Adenylated molybdopterin + Molybdate <=> Molybdoenzyme molybdenum cofactor + AMP + H2O (R09735, EC 2.10.1.1). Catalysed by molybdopterin molybdotransferase: KP003_07430, KP003_09745, KP003_12860.
- L-Serine <=> Pyruvate. L-Serine <=> Pyruvate + Ammonia (R00220, EC 4.3.1.19). Catalysed by threonine dehydratase: ilvA.
- 8-Amino-7-(carboxyamino)nonanoate <=> Dethiobiotin. 8-Amino-7-(carboxyamino)nonanoate + ATP <=> Dethiobiotin + ADP + Orthophosphate (R12934, EC 6.3.3.3). Catalysed by dethiobiotin synthetase: bioD.
- 1D-myo-Inositol 3-phosphate <=> myo-Inositol. 1D-myo-Inositol 3-phosphate + H2O <=> myo-Inositol + Orthophosphate (R01187, EC 3.1.3.25). Catalysed by myo-inositol-1(or 4)-monophosphatase: KP003_12100.
- L-Arginine <=> Agmatine. L-Arginine <=> Agmatine + CO2 (R00566, EC 4.1.1.19). Catalysed by arginine decarboxylase: speA (KP003_05685).
- Sulfate <=> Adenylyl sulfate. ATP + Sulfate <=> Diphosphate + Adenylyl sulfate (R00529, EC 2.7.7.4). Catalysed by sulfate adenylyltransferase subunit 1: cysN (KP003_10140), KP003_11570; sulfate adenylyltransferase subunit 2: cysD (KP003_10145), KP003_11575.
- 3'-Phosphoadenylyl sulfate <=> Sulfite. Thioredoxin + 3'-Phosphoadenylyl sulfate <=> Thioredoxin disulfide + Sulfite + Adenosine 3',5'-bisphosphate (R02021, EC 1.8.4.8). Catalysed by phosphoadenosine phosphosulfate reductase: KP003_10150.
- UDP-alpha-D-galactose <=> UDP-glucose. UDP-glucose <=> UDP-alpha-D-galactose (R00291, EC 5.1.3.2). Catalysed by UDP-glucose 4-epimerase: galE (KP003_04200).
- 1-Acyl-sn-glycerol 3-phosphate <=> Phosphatidate. Phosphatidate + CoA <=> 1-Acyl-sn-glycerol 3-phosphate + Acyl-CoA (R02241, EC 2.3.1.51). Catalysed by 1-acyl-sn-glycerol-3-phosphate acyltransferase: KP003_08000, KP003_19120.
- (S)-1-Pyrroline-5-carboxylate <=> L-Proline. L-Proline + NAD+ <=> (S)-1-Pyrroline-5-carboxylate + NADH + H+ (R01248, EC 1.5.1.2). Catalysed by pyrroline-5-carboxylate reductase: proC.
- UDP-N-acetyl-D-galactosamine <=> UDP-N-acetyl-D-galactosaminuronic acid. UDP-N-acetyl-D-galactosamine + 2 NAD+ + H2O <=> UDP-N-acetyl-D-galactosaminuronic acid + 2 NADH + 2 H+ (R06894, EC 1.1.1.-). Catalysed by UDP-N-acetyl-D-glucosamine/UDP-N-acetyl-D-galactosamine dehydrogenase: KP003_11140, KP003_11605, KP003_11680.
- 3-Phospho-D-glycerate <=> 3-Phosphonooxypyruvate. 3-Phospho-D-glycerate + NAD+ <=> 3-Phosphonooxypyruvate + NADH + H+ (R01513, EC 1.1.1.95). Catalysed by D-3-phosphoglycerate dehydrogenase / 2-oxoglutarate reductase: serA (KP003_08235).
- Fe-coproporphyrin III <=> Heme. Fe-coproporphyrin III + 2 S-Adenosyl-L-methionine <=> Heme + 2 CO2 + 2 5'-Deoxyadenosine + 2 L-Methionine (R12002, EC 1.3.98.6). Catalysed by AdoMet-dependent heme synthase: KP003_19660.
- L-Arogenate <=> L-Phenylalanine. L-Arogenate <=> L-Phenylalanine + H2O + CO2 (R00691, EC 4.2.1.51). Catalysed by chorismate mutase / prephenate dehydratase: pheA.
- UDP-glucuronate <=> UDP-D-xylose. UDP-glucuronate <=> UDP-D-xylose + CO2 (R01384, EC 4.1.1.35). Catalysed by UDP-glucuronate decarboxylase: KP003_09810.
- N-Acylsphingosine <=> Glucosylceramide. UDP-glucose + N-Acylsphingosine <=> UDP + Glucosylceramide (R01497, EC 2.4.1.80). Catalysed by ceramide glucosyltransferase: hpnI (KP003_03560).
- Starch <=> D-Glucose 1-phosphate. Starch + Orthophosphate <=> Amylose + D-Glucose 1-phosphate (R02111, EC 2.4.1.1). Catalysed by glycogen phosphorylase: KP003_08040, KP003_09550, glgP (KP003_18280); 4-alpha-glucanotransferase: malQ (KP003_15050).
- UDP-N-acetyl-alpha-D-glucosamine <=> UDP-N-acetyl-D-mannosamine (R00420, EC 5.1.3.14). Catalysed by UDP-N-acetylglucosamine 2-epimerase (non-hydrolysing): wecB (KP003_10295).
- Hexadecanoic acid <=> Palmitoyl-CoA. ATP + Hexadecanoic acid + CoA <=> AMP + Palmitoyl-CoA + Diphosphate (R01280, EC 6.2.1.3). Catalysed by long-chain-fatty-acid---CoA ligase: KP003_09025, KP003_09440.
- Ubiquinone + NADH + H+ => Ubiquinol + NAD+. Ubiquinone + NADH + H+ + 4 H+ <=> Ubiquinol + NAD+ + 4 H+ (R11945, EC 7.1.1.2). Catalysed by NADH-quinone oxidoreductase subunit D: nuoD (KP003_18855); NADH-quinone oxidoreductase subunit E: nuoE (KP003_18850), nuoE (KP003_20440); NADH-quinone oxidoreductase subunit F: nuoF (KP003_18845), KP003_20435; NADH-quinone oxidoreductase subunit G: KP003_18840, KP003_20430; NADH-quinone oxidoreductase subunit H: nuoH (KP003_18835), nuoH (KP003_20425); NADH-quinone oxidoreductase subunit I: nuoI (KP003_18830), nuoI (KP003_20415); NADH-quinone oxidoreductase subunit J: KP003_18825, KP003_20410; NADH-quinone oxidoreductase subunit K: nuoK (KP003_18820), nuoK (KP003_20405); NADH-quinone oxidoreductase subunit L: nuoL (KP003_18815), nuoL (KP003_20400); NADH-quinone oxidoreductase subunit M: KP003_18810, KP003_20395; NADH-quinone oxidoreductase subunit N: KP003_18805, KP003_20390; NADH-quinone oxidoreductase subunit B/C/D: KP003_20445.
- D-Ribose 5-phosphate <=> 5-Phospho-alpha-D-ribose 1-diphosphate. ATP + D-Ribose 5-phosphate <=> AMP + 5-Phospho-alpha-D-ribose 1-diphosphate (R01049, EC 2.7.6.1). Catalysed by ribose-phosphate pyrophosphokinase: KP003_06320.
- Plastoquinol + Oxidized plastocyanin => Plastoquinone + Reduced plastocyanin. Plastoquinol + 2 Oxidized plastocyanin + 2 H+ <=> Plastoquinone + 2 Reduced plastocyanin + 4 H+ (R03817, EC 7.1.1.6). Catalysed by cytochrome b6-f complex iron-sulfur subunit: KP003_19375.
- 2-Oxoadipate <=> Glutaryl-CoA. 2-Oxoadipate + CoA + NAD+ <=> Glutaryl-CoA + CO2 + NADH + H+ (R01933, EC 1.2.1.-). Catalysed by dihydrolipoyl dehydrogenase: lpdA; 2-oxoglutarate dehydrogenase E2 component (dihydrolipoamide succinyltransferase): odhB.
- Malonyl-[acyl-carrier protein] + Hexadecanoyl-[acp] <=> 3-Oxostearoyl-[acp]. Hexadecanoyl-[acp] + Malonyl-[acyl-carrier protein] <=> 3-Oxostearoyl-[acp] + Acyl-carrier protein + CO2 (R07762, EC 2.3.1.179). Catalysed by 3-oxoacyl-[acyl-carrier-protein] synthase II: fabF.
- 3-Oxostearoyl-[acp] <=> (3R)-3-Hydroxyoctadecanoyl-[acyl-carrier protein]. 3-Oxostearoyl-[acp] + NADPH + H+ <=> (3R)-3-Hydroxyoctadecanoyl-[acyl-carrier protein] + NADP+ (R07763, EC 1.1.1.100). Catalysed by 3-oxoacyl-[acyl-carrier protein] reductase: fabG.
- (3R)-3-Hydroxyoctadecanoyl-[acyl-carrier protein] <=> (2E)-Octadecenoyl-[acp]. (3R)-3-Hydroxyoctadecanoyl-[acyl-carrier protein] <=> (2E)-Octadecenoyl-[acp] + H2O (R07764, EC 2.3.1.-, 4.2.1.-). Catalysed by 3-hydroxyacyl-[acyl-carrier-protein] dehydratase: fabZ.
- (2E)-Octadecenoyl-[acp] <=> Octadecanoyl-[acyl-carrier protein]. (2E)-Octadecenoyl-[acp] + NADH + H+ <=> Octadecanoyl-[acyl-carrier protein] + NAD+ (R07765, EC 1.3.1.9). Catalysed by enoyl-[acyl-carrier protein] reductase I: KP003_06095.
- CoA <=> Acyl-carrier protein. CoA + Apo-[acyl-carrier protein] <=> Adenosine 3',5'-bisphosphate + Acyl-carrier protein (R01625, EC 2.7.8.7, 2.7.8.-). Catalysed by holo-[acyl-carrier protein] synthase: KP003_13290; 4'-phosphopantetheinyl transferase: KP003_08900.
- Acyl-carrier protein <=> Pantetheine 4'-phosphate. Acyl-carrier protein + H2O <=> Pantetheine 4'-phosphate + Apo-[acyl-carrier protein] (R01623, EC 3.1.4.14). Catalysed by acyl carrier protein phosphodiesterase: KP003_08575.
- Pantetheine 4'-phosphate <=> Dephospho-CoA. Dephospho-CoA + H2O <=> Pantetheine 4'-phosphate + AMP (R03036, EC 3.6.1.9). Catalysed by nucleoside triphosphate diphosphatase: mazG (KP003_03665).
- Acetyl-CoA <=> Malonyl-CoA. Malonyl-CoA + Pyruvate <=> Acetyl-CoA + Oxaloacetate (R00353, EC 2.1.3.1). Catalysed by methylmalonyl-CoA carboxyltransferase 5S subunit: KP003_00415.
- Acetoacetyl-CoA <=> (S)-3-Hydroxybutanoyl-CoA. (S)-3-Hydroxybutanoyl-CoA + NADP+ <=> Acetoacetyl-CoA + NADPH + H+ (R01976, EC 1.1.1.157). Catalysed by 3-hydroxybutyryl-CoA dehydrogenase: KP003_12450.
- 3-Oxopropanoate <=> beta-Alanine. beta-Alanine + 2-Oxoglutarate <=> 3-Oxopropanoate + L-Glutamate (R00908, EC 2.6.1.19). Catalysed by 4-aminobutyrate aminotransferase: KP003_04715; 4-aminobutyrate aminotransferase / (S)-3-amino-2-methylpropionate transaminase / 5-aminovalerate transaminase: gabT.
- Propanoyl-CoA <=> Propanoyl phosphate. Propanoyl-CoA + Orthophosphate <=> Propanoyl phosphate + CoA (R00921, EC 2.3.1.8). Catalysed by phosphate acetyltransferase: pta.
- Propanoyl-CoA <=> (S)-Methylmalonyl-CoA. (S)-Methylmalonyl-CoA <=> Propanoyl-CoA + CO2 (R00923, EC 4.1.1.-). Catalysed by methylmalonyl-CoA decarboxylase: scpB (KP003_02340).
- Propanoyl-CoA <=> 2-Methylacetoacetyl-CoA. Propanoyl-CoA + Acetyl-CoA <=> CoA + 2-Methylacetoacetyl-CoA (R00927, EC 2.3.1.16). Catalysed by acetyl-CoA acyltransferase: KP003_09035.
- Propanoyl-CoA <=> (S)-Methylmalonyl-CoA. (S)-Methylmalonyl-CoA + Pyruvate <=> Propanoyl-CoA + Oxaloacetate (R00930, EC 2.1.3.1). Catalysed by methylmalonyl-CoA carboxyltransferase 5S subunit: KP003_00415.
- Succinate <=> Fumarate. Succinate + 2 Ferricytochrome c <=> Fumarate + 2 Ferrocytochrome c (R13137, EC 1.3.2.4). Catalysed by fumarate reductase (cytochrome): KP003_01525, KP003_19430.
- Fumarate <=> L-Aspartate. L-Aspartate <=> Fumarate + Ammonia (R00490, EC 4.3.1.1). Catalysed by aspartate ammonia-lyase: KP003_06190.
- L-Glutamate <=> L-Glutamine. L-Glutamine + H2O <=> L-Glutamate + Ammonia (R00256, EC 3.5.1.2, 6.3.5.5). Catalysed by carbamoyl-phosphate synthase large subunit: carB; carbamoyl-phosphate synthase small subunit: carA; phosphoribosylformylglycinamidine synthase subunit PurQ / glutaminase: KP003_10030.
- L-Glutamate <=> D-Glutamate (R00260, EC 5.1.1.3). Catalysed by glutamate racemase: murI (KP003_00055).
- 2-Oxoglutarate <=> L-Glutamate. 2 L-Glutamate + NADP+ <=> L-Glutamine + 2-Oxoglutarate + NADPH + H+ (R00114, EC 1.4.1.13). Catalysed by glutamate synthase (NADPH) large chain: gltB; glutamate synthase (NADPH) small chain: KP003_05910, gltA.
- L-Glutamate <=> (S)-1-Pyrroline-5-carboxylate. (S)-1-Pyrroline-5-carboxylate + NAD+ + 2 H2O <=> L-Glutamate + NADH + H+ (R00707, EC 1.2.1.88). Catalysed by RHH-type transcriptional regulator, proline utilization regulon repressor / proline dehydrogenase / delta 1-pyrroline-5-carboxylate dehydrogenase: pruA.
- 2-Oxoglutarate <=> L-Glutamate. L-Glutamate + NAD+ + H2O <=> 2-Oxoglutarate + Ammonia + NADH + H+ (R00243, EC 1.4.1.2, 1.4.1.3). Catalysed by glutamate dehydrogenase (NAD(P)+): KP003_01165; glutamate dehydrogenase: KP003_00215, KP003_06230, KP003_12675.
- (4R)-4-Hydroxy-2-oxoglutarate <=> L-erythro-4-Hydroxyglutamate. L-erythro-4-Hydroxyglutamate + 2-Oxoglutarate <=> (4R)-4-Hydroxy-2-oxoglutarate + L-Glutamate (R05052, EC 2.6.1.1). Catalysed by aspartate aminotransferase: KP003_03900.
- L-erythro-4-Hydroxyglutamate <=> L-1-Pyrroline-3-hydroxy-5-carboxylate. L-1-Pyrroline-3-hydroxy-5-carboxylate + NAD+ + 2 H2O <=> L-erythro-4-Hydroxyglutamate + NADH + H+ (R04444, EC 1.2.1.88). Catalysed by RHH-type transcriptional regulator, proline utilization regulon repressor / proline dehydrogenase / delta 1-pyrroline-5-carboxylate dehydrogenase: pruA.
- L-erythro-4-Hydroxyglutamate <=> L-1-Pyrroline-3-hydroxy-5-carboxylate. L-1-Pyrroline-3-hydroxy-5-carboxylate + NADP+ + 2 H2O <=> L-erythro-4-Hydroxyglutamate + NADPH + H+ (R04445, EC 1.2.1.88). Catalysed by RHH-type transcriptional regulator, proline utilization regulon repressor / proline dehydrogenase / delta 1-pyrroline-5-carboxylate dehydrogenase: pruA.
- L-erythro-4-Hydroxyglutamate <=> L-4-Hydroxyglutamate semialdehyde. L-erythro-4-Hydroxyglutamate + NADH + H+ <=> L-4-Hydroxyglutamate semialdehyde + NAD+ + H2O (R05051, EC 1.2.1.88). Catalysed by RHH-type transcriptional regulator, proline utilization regulon repressor / proline dehydrogenase / delta 1-pyrroline-5-carboxylate dehydrogenase: pruA.
- Glyoxylate <=> Glycolate. Glycolate + Acceptor <=> Glyoxylate + Reduced acceptor (R00476, EC 1.1.99.14). Catalysed by glycolate dehydrogenase FAD-linked subunit: KP003_01725, KP003_05730; glycolate dehydrogenase iron-sulfur subunit: KP003_01720, KP003_05735.
- Glycine <=> L-2-Amino-3-oxobutanoic acid. Acetyl-CoA + Glycine <=> CoA + L-2-Amino-3-oxobutanoic acid (R00371, EC 2.3.1.29). Catalysed by glycine C-acetyltransferase: bioF (KP003_15995), KP003_19835.
- Glycine <=> L-Threonine. L-Threonine <=> Glycine + Acetaldehyde (R00751, EC 4.1.2.48). Catalysed by threonine aldolase: KP003_10585, ltaE (KP003_16255).
- L-Threonine <=> L-2-Amino-3-oxobutanoic acid. L-Threonine + NAD+ <=> L-2-Amino-3-oxobutanoic acid + NADH + H+ (R01465, EC 1.1.1.103). Catalysed by threonine 3-dehydrogenase: tdh (KP003_19840).
- Ammonia <=> Hydroxylamine. Ammonia + NAD+ + H2O <=> Hydroxylamine + NADH + H+ (R00143, EC 1.7.99.1). Catalysed by hydroxylamine reductase: hcp (KP003_13350), hcp (KP003_14945).
- L-Aspartate <=> D-Aspartate (R00491, EC 5.1.1.13). Catalysed by aspartate racemase: KP003_13455.
- Acetate <=> Acetyl-CoA. Acetyl-CoA + H2O <=> CoA + Acetate (R00227, EC 3.1.2.1). Catalysed by acetyl-CoA hydrolase: KP003_01200, KP003_18685.
- Acetate <=> Acetyl adenylate. ATP + Acetate <=> Diphosphate + Acetyl adenylate (R00316, EC 6.2.1.1). Catalysed by acetyl-CoA synthetase: KP003_16380.
- Acetyl adenylate <=> Acetyl-CoA. Acetyl adenylate + CoA <=> AMP + Acetyl-CoA (R00236, EC 6.2.1.1). Catalysed by acetyl-CoA synthetase: KP003_16380.
- alpha-D-Ribose 1,2-cyclic phosphate 5-phosphate <=> D-Ribose 1,5-bisphosphate. alpha-D-Ribose 1,2-cyclic phosphate 5-phosphate + H2O <=> D-Ribose 1,5-bisphosphate (R10205, EC 3.1.4.55). Catalysed by phosphoribosyl 1,2-cyclic phosphate phosphodiesterase: KP003_00405.
- (S)-Lactate <=> (R)-Lactate (R01450, EC 5.1.2.1). Catalysed by lactate racemase: larA (KP003_01730).
- Acetyl phosphate <=> Acetate. Acetyl phosphate + H2O <=> Acetate + Orthophosphate (R00317, EC 3.6.1.7). Catalysed by acylphosphatase: KP003_03330.
- Pyruvate <=> L-Cysteine. L-Cysteine + H2O <=> Hydrogen sulfide + Pyruvate + Ammonia (R00782, EC 4.4.1.13). Catalysed by cysteine-S-conjugate beta-lyase: KP003_09450, KP003_09455; cysteine-S-conjugate beta-lyase: KP003_19905.
- L-Cystine <=> Thiocysteine. L-Cystine + H2O <=> Pyruvate + Ammonia + Thiocysteine (R02408, EC 4.4.1.13). Catalysed by cysteine-S-conjugate beta-lyase: KP003_09450, KP003_09455; cysteine-S-conjugate beta-lyase: KP003_19905.
- L-Cysteate <=> 3-Sulfopyruvate. L-Cysteate + 2-Oxoglutarate <=> 3-Sulfopyruvate + L-Glutamate (R02433, EC 2.6.1.1). Catalysed by aspartate aminotransferase: KP003_03900.
- D-Alanine <=> D-Alanyl-D-alanine. ATP + 2 D-Alanine <=> ADP + Orthophosphate + D-Alanyl-D-alanine (R01150, EC 6.3.2.4). Catalysed by D-alanine-D-alanine ligase: KP003_01335.
- Pyruvate <=> Acetate. Pyruvate + Ubiquinone + H2O <=> Acetate + Ubiquinol + CO2 (R03145, EC 1.2.5.1). Catalysed by pyruvate dehydrogenase (quinone): KP003_20175.
- 3-Sulfinylpyruvate <=> 3-Sulfino-L-alanine. 3-Sulfino-L-alanine + 2-Oxoglutarate <=> 3-Sulfinylpyruvate + L-Glutamate (R02619, EC 2.6.1.1). Catalysed by aspartate aminotransferase: KP003_03900.
- L-Cysteine + [Enzyme]-cysteine <=> [Enzyme]-S-sulfanylcysteine. [Enzyme]-cysteine + L-Cysteine <=> [Enzyme]-S-sulfanylcysteine + L-Alanine (R07460, EC 2.8.1.7). Catalysed by cysteine desulfurase: KP003_10135, nifS (KP003_11805).
- Mercaptopyruvate <=> L-Cysteine. L-Cysteine + 2-Oxoglutarate <=> Mercaptopyruvate + Glutamate (R00896, EC 2.6.1.1). Catalysed by aspartate aminotransferase: KP003_03900.
- Phosphoenolpyruvate <=> Pyruvate. Nucleoside triphosphate + Pyruvate <=> NDP + Phosphoenolpyruvate (R02320, EC 2.7.1.40). Catalysed by pyruvate kinase: pyk.
- Oxaloacetate <=> L-Aspartate. L-Aspartate + H2O + Oxygen <=> Oxaloacetate + Ammonia + Hydrogen peroxide (R00357, EC 1.4.3.16). Catalysed by L-aspartate oxidase: nadB.
- L-Threonine O-3-phosphate <=> D-1-Aminopropan-2-ol O-phosphate. L-Threonine O-3-phosphate <=> D-1-Aminopropan-2-ol O-phosphate + CO2 (R06530, EC 4.1.1.81). Catalysed by threonine-phosphate decarboxylase: cobD (KP003_17045).
- Glyoxylate <=> Glycolate. Glycolate + NAD+ <=> Glyoxylate + NADH + H+ (R00717, EC 1.1.1.29). Catalysed by glycerate dehydrogenase: KP003_00205, KP003_11440.
- 2-Oxoglutarate <=> Succinyl-CoA. 2-Oxoglutarate + CoA + NAD+ <=> Succinyl-CoA + CO2 + NADH + H+ (R08549, EC 1.2.1.105). Catalysed by 2-oxoglutarate dehydrogenase E1 component: KP003_02450; dihydrolipoyl dehydrogenase: lpdA; 2-oxoglutarate dehydrogenase E2 component (dihydrolipoamide succinyltransferase): odhB.
- D-Glutamate <=> D-Glutamine. D-Glutamine + H2O <=> D-Glutamate + Ammonia (R01579, EC 3.5.1.2). Catalysed by phosphoribosylformylglycinamidine synthase subunit PurQ / glutaminase: KP003_10030.
- (3S)-Citramalyl-CoA <=> Itaconyl-CoA. (3S)-Citramalyl-CoA <=> Itaconyl-CoA + H2O (R02491, EC 4.2.1.56). Catalysed by itaconyl-CoA hydratase: KP003_02380.
- 2-Methylpropanoyl-CoA <=> 2-Methylprop-2-enoyl-CoA. 2-Methylpropanoyl-CoA + Acceptor <=> 2-Methylprop-2-enoyl-CoA + Reduced acceptor (R02661, EC 1.3.8.1). Catalysed by butyryl-CoA dehydrogenase: KP003_12420, KP003_12440.
- (S)-3-Hydroxyisobutyrate <=> (S)-Methylmalonate semialdehyde. (S)-3-Hydroxyisobutyrate + NAD+ <=> (S)-Methylmalonate semialdehyde + NADH + H+ (R05066, EC 1.1.1.31). Catalysed by 3-hydroxyisobutyrate dehydrogenase: KP003_00490, KP003_09920.
- (S)-Methylmalonate semialdehyde <=> L-3-Aminoisobutanoate. L-3-Aminoisobutanoate + 2-Oxoglutarate <=> (S)-Methylmalonate semialdehyde + L-Glutamate (R04188, EC 2.6.1.22). Catalysed by 4-aminobutyrate aminotransferase / (S)-3-amino-2-methylpropionate transaminase / 5-aminovalerate transaminase: gabT.
- L-Phenylalanine <=> 2-Phenylacetamide. L-Phenylalanine + Oxygen <=> 2-Phenylacetamide + CO2 (R00698, EC 1.11.1.21). Catalysed by catalase-peroxidase: katG (KP003_05880).
- 4-Coumaryl alcohol <=> p-Hydroxyphenyl lignin (R04007, EC 1.11.1.21). Catalysed by catalase-peroxidase: katG.
- Coniferyl alcohol <=> Guaiacyl lignin (R02596, EC 1.11.1.21). Catalysed by catalase-peroxidase: katG.
- Sinapyl alcohol <=> Syringyl lignin (R03919, EC 1.11.1.21). Catalysed by catalase-peroxidase: katG.
- Itaconate <=> Itaconyl-CoA. ATP + Itaconate + CoA <=> ADP + Orthophosphate + Itaconyl-CoA (R02404, EC 6.2.1.5). Catalysed by succinyl-CoA synthetase alpha subunit: sucD; succinyl-CoA synthetase beta subunit: sucC.
- D-Fructose 6-phosphate <=> D-Fructose 1,6-bisphosphate. Diphosphate + D-Fructose 6-phosphate <=> Orthophosphate + D-Fructose 1,6-bisphosphate (R00764, EC 2.7.1.90). Catalysed by ATP-dependent phosphofructokinase / diphosphate-dependent phosphofructokinase: KP003_05220, KP003_06065.
- GTP <=> GMP. GTP + H2O <=> GMP + Diphosphate (R00426, EC 3.6.1.9). Catalysed by nucleoside triphosphate diphosphatase: mazG.
- GTP <=> Guanosine 3'-diphosphate 5'-triphosphate. ATP + GTP <=> AMP + Guanosine 3'-diphosphate 5'-triphosphate (R00429, EC 2.7.6.5). Catalysed by GTP diphosphokinase / guanosine-3',5'-bis(diphosphate) 3'-diphosphatase: KP003_04220.
- Guanosine 3'-diphosphate 5'-triphosphate <=> Guanosine 3',5'-bis(diphosphate). Guanosine 3'-diphosphate 5'-triphosphate + H2O <=> Guanosine 3',5'-bis(diphosphate) + Orthophosphate (R03409, EC 3.6.1.11, 3.6.1.40). Catalysed by exopolyphosphatase / guanosine-5'-triphosphate,3'-diphosphate pyrophosphatase: KP003_08725, KP003_09530.
- Guanosine 3',5'-bis(diphosphate) <=> GDP. Guanosine 3',5'-bis(diphosphate) + H2O <=> GDP + Diphosphate (R00336, EC 3.1.7.2). Catalysed by GTP diphosphokinase / guanosine-3',5'-bis(diphosphate) 3'-diphosphatase: KP003_04220.
- GDP <=> GTP. GTP + Pyruvate <=> GDP + Phosphoenolpyruvate (R00430, EC 2.7.1.40). Catalysed by pyruvate kinase: pyk.
- Guanine <=> GMP. GMP + Diphosphate <=> Guanine + 5-Phospho-alpha-D-ribose 1-diphosphate (R01229, EC 2.4.2.8). Catalysed by hypoxanthine phosphoribosyltransferase: KP003_01580.
- Xanthine <=> Xanthosine 5'-phosphate. Xanthosine 5'-phosphate + Diphosphate <=> Xanthine + 5-Phospho-alpha-D-ribose 1-diphosphate (R02142, EC 2.4.2.8). Catalysed by hypoxanthine phosphoribosyltransferase: KP003_01580.
- Xanthosine 5'-phosphate <=> Xanthosine. Xanthosine 5'-phosphate + H2O <=> Xanthosine + Orthophosphate (R02719, EC 3.1.3.5). Catalysed by 5'/3'-nucleotidase: surE.
- Xanthosine <=> Xanthine. Xanthosine + Orthophosphate <=> Xanthine + alpha-D-Ribose 1-phosphate (R02297, EC 2.4.2.1). Catalysed by purine/pyrimidine-nucleoside phosphorylase: KP003_04980.
- dGTP <=> dGMP. dGTP + H2O <=> dGMP + Diphosphate (R01855, EC 3.6.1.-). Catalysed by XTP/dITP diphosphohydrolase: KP003_13740.
- dGTP <=> Deoxyguanosine. dGTP + H2O <=> Deoxyguanosine + Triphosphate (R01856, EC 3.1.5.1). Catalysed by dGTPase: KP003_10660.
- Deoxyguanosine <=> dGMP. dGMP + H2O <=> Deoxyguanosine + Orthophosphate (R01968, EC 3.1.3.5). Catalysed by 5'/3'-nucleotidase: surE.
- Dihydrofolate <=> Folate. Dihydrofolate + NAD+ <=> Folate + NADH + H+ (R02235, EC 1.5.1.3). Catalysed by dihydrofolate reductase: KP003_06170.
- Folate <=> Tetrahydrofolate. Tetrahydrofolate + 2 NAD+ <=> Folate + 2 NADH + 2 H+ (R00937, EC 1.5.1.3). Catalysed by dihydrofolate reductase: KP003_06170.
- Folinic acid <=> 5,10-Methenyltetrahydrofolate. ATP + Folinic acid + H+ <=> ADP + Orthophosphate + 5,10-Methenyltetrahydrofolate (R02301, EC 6.3.3.2). Catalysed by 5-formyltetrahydrofolate cyclo-ligase: KP003_15305.
- Tetrahydrofolate <=> 10-Formyltetrahydrofolate. L-Methionyl-tRNA + 10-Formyltetrahydrofolate <=> Tetrahydrofolate + N-Formylmethionyl-tRNA (R03940, EC 2.1.2.9). Catalysed by methionyl-tRNA formyltransferase: fmt (KP003_02095).
- Tetrahydrofolate <=> 5,10-Methenyltetrahydrofolate. 5'-Phosphoribosylglycinamide + 5,10-Methenyltetrahydrofolate + H2O <=> 5'-Phosphoribosyl-N-formylglycinamide + Tetrahydrofolate (R04326, EC 2.1.2.2). Catalysed by phosphoribosylglycinamide formyltransferase 1: purN.
- Folate <=> Tetrahydrofolate. Tetrahydrofolate + 2 NADP+ <=> Folate + 2 NADPH + 2 H+ (R00940, EC 1.5.1.3). Catalysed by dihydrofolate reductase: KP003_06170.
- Dihydrofolate <=> Folate. Dihydrofolate + NADP+ <=> Folate + NADPH + H+ (R02236, EC 1.5.1.3). Catalysed by dihydrofolate reductase: KP003_06170.
- L-Methionine <=> Methanethiol. O-Acetyl-L-homoserine + Methanethiol <=> L-Methionine + Acetate (R00651, EC 2.5.1.49). Catalysed by O-acetylhomoserine (thiol)-lyase: KP003_03895, KP003_08335, KP003_15045.
- Adenylyl sulfate <=> P1,P4-Bis(5'-adenosyl)tetraphosphate. Adenylyl sulfate + ATP <=> Sulfate + P1,P4-Bis(5'-adenosyl)tetraphosphate (R01618, EC 2.7.7.53). Catalysed by ATP adenylyltransferase: KP003_12970.
- Adenosine <=> Adenine. Adenosine + Orthophosphate <=> Adenine + alpha-D-Ribose 1-phosphate (R01561, EC 2.4.2.1). Catalysed by purine-nucleoside/S-methyl-5'-thioadenosine phosphorylase / adenosine deaminase: pgeF; purine/pyrimidine-nucleoside phosphorylase: KP003_04980.
- AMP <=> Adenine. AMP + Diphosphate <=> Adenine + 5-Phospho-alpha-D-ribose 1-diphosphate (R00190, EC 2.4.2.7). Catalysed by adenine phosphoribosyltransferase: KP003_06795.
- P1,P4-Bis(5'-adenosyl)tetraphosphate <=> ADP. ADP + ATP <=> Orthophosphate + P1,P4-Bis(5'-adenosyl)tetraphosphate (R00126, EC 2.7.7.53). Catalysed by ATP adenylyltransferase: KP003_12970.
- ATP <=> AMP. ATP + H2O <=> AMP + Diphosphate (R00087, EC 3.6.1.9). Catalysed by nucleoside triphosphate diphosphatase: mazG.
- dATP <=> dADP. dATP + Pyruvate <=> dADP + Phosphoenolpyruvate (R01138, EC 2.7.1.40). Catalysed by pyruvate kinase: pyk.
- dADP <=> dAMP. ATP + dAMP <=> ADP + dADP (R01547, EC 2.7.4.3). Catalysed by adenylate kinase: KP003_15370.
- dAMP <=> Deoxyadenosine. dAMP + H2O <=> Deoxyadenosine + Orthophosphate (R02088, EC 3.1.3.5). Catalysed by 5'/3'-nucleotidase: surE.
- Deoxyadenosine <=> Deoxyinosine. Deoxyadenosine + H2O <=> Deoxyinosine + Ammonia (R02556, EC 3.5.4.4). Catalysed by adenosine deaminase: KP003_13860.
- Cob(I)yrinate a,c diamide <=> Adenosyl cobyrinate a,c diamide. Cob(I)yrinate a,c diamide + ATP <=> Adenosyl cobyrinate a,c diamide + Triphosphate (R05220, EC 2.5.1.17). Catalysed by cob(I)alamin adenosyltransferase: cobO.
- 1-(5'-Phosphoribosyl)-5-amino-4-imidazolecarboxamide <=> 5-Amino-4-imidazolecarboxyamide. 1-(5'-Phosphoribosyl)-5-amino-4-imidazolecarboxamide + Diphosphate <=> 5-Amino-4-imidazolecarboxyamide + 5-Phospho-alpha-D-ribose 1-diphosphate (R04378, EC 2.4.2.7). Catalysed by adenine phosphoribosyltransferase: KP003_06795.
- Hypoxanthine <=> Adenine. Adenine + H2O <=> Hypoxanthine + Ammonia (R01244, EC 3.5.4.2). Catalysed by adenine deaminase: KP003_12540.
- IMP <=> Hypoxanthine. IMP + Diphosphate <=> Hypoxanthine + 5-Phospho-alpha-D-ribose 1-diphosphate (R01132, EC 2.4.2.8). Catalysed by hypoxanthine phosphoribosyltransferase: KP003_01580.
- IMP <=> GMP. IMP + Ammonia + NADP+ <=> GMP + NADPH + H+ (R01134, EC 1.7.1.7). Catalysed by GMP reductase: KP003_19915.
- Dimethylallyl diphosphate <=> tRNA containing 6-isopentenyladenosine. Dimethylallyl diphosphate + tRNA adenine <=> Diphosphate + tRNA containing 6-isopentenyladenosine (R01122, EC 2.5.1.75). Catalysed by tRNA dimethylallyltransferase: miaA (KP003_11455), miaA (KP003_15220).
- D-Fructose <=> D-Fructose 6-phosphate. ATP + D-Fructose <=> ADP + D-Fructose 6-phosphate (R00760, EC 2.7.1.4). Catalysed by fructokinase: KP003_00590.
- D-Fructose 1-phosphate <=> Glycerone phosphate. D-Fructose 1-phosphate <=> Glycerone phosphate + D-Glyceraldehyde (R02568, EC 4.1.2.13). Catalysed by fructose-bisphosphate aldolase, class II: KP003_15080.
- D-Mannose <=> D-Mannose 6-phosphate. Protein N(pi)-phospho-L-histidine + D-Mannose <=> Protein histidine + D-Mannose 6-phosphate (R02630, EC 2.7.1.191). Catalysed by mannose PTS system EIIA component: KP003_15805.
- beta-D-Glucose <=> beta-D-Glucose 6-phosphate. ATP + beta-D-Glucose <=> ADP + beta-D-Glucose 6-phosphate (R01600, EC 2.7.1.2). Catalysed by glucokinase: glk; glucokinase: KP003_12965.
- alpha-D-Glucose <=> Dextrin. Dextrin + H2O <=> D-Glucose + Dextrin (R01791, EC 3.2.1.3). Catalysed by glucoamylase: KP003_12345.
- CTP <=> CMP. CTP + H2O <=> CMP + Diphosphate (R00515, EC 3.6.1.9, 3.6.1.-). Catalysed by nucleoside triphosphate diphosphatase: mazG; nucleoside triphosphate pyrophosphatase: KP003_06620.
- CMP <=> Cytidine. CMP + H2O <=> Cytidine + Orthophosphate (R00511, EC 3.1.3.5). Catalysed by 5'/3'-nucleotidase: surE.
- Uracil <=> Cytosine. Cytosine + H2O <=> Uracil + Ammonia (R00974, EC 3.5.4.1). Catalysed by cytosine/creatinine deaminase: KP003_05580.
- Cytidine <=> Cytosine. Cytidine + Orthophosphate <=> Cytosine + alpha-D-Ribose 1-phosphate (R02296, EC 2.4.2.2). Catalysed by purine/pyrimidine-nucleoside phosphorylase: KP003_04980.
- CDP <=> CMP. ATP + CMP <=> ADP + CDP (R00512, EC 2.7.4.25). Catalysed by CMP/dCMP kinase: cmk (KP003_04020).
- dCTP <=> dUTP. dCTP + H2O <=> dUTP + Ammonia (R02325, EC 3.5.4.13). Catalysed by dCTP deaminase: dcd (KP003_20715).
- dUDP <=> dUMP. ATP + dUMP <=> ADP + dUDP (R02098, EC 2.7.4.9). Catalysed by dTMP kinase: tmk.
- dUMP <=> dCMP. dCMP + H2O <=> dUMP + Ammonia (R01663, EC 3.5.4.12). Catalysed by dCMP deaminase: KP003_05160.
- L-Lysine <=> (3S)-3,6-Diaminohexanoate (R00461, EC 5.4.3.2). Catalysed by lysine 2,3-aminomutase: KP003_10390.
- L-Serine <=> 5,10-Methylenetetrahydromethanopterin. L-Serine + 5,6,7,8-Tetrahydromethanopterin <=> 5,10-Methylenetetrahydromethanopterin + Glycine + H2O (R09099, EC 2.1.2.1). Catalysed by glycine hydroxymethyltransferase: KP003_04840.
- Uroporphyrinogen I <=> Coproporphyrinogen I. Uroporphyrinogen I <=> Coproporphyrinogen I + 4 CO2 (R04972, EC 4.1.1.37). Catalysed by uroporphyrinogen decarboxylase: hemE.
- Heme <=> Heme O. Heme + H2O + trans,trans-Farnesyl diphosphate <=> Heme O + Diphosphate (R07411, EC 2.5.1.141). Catalysed by heme o synthase: KP003_19815.
- Hydroxyproline <=> L-1-Pyrroline-3-hydroxy-5-carboxylate. Hydroxyproline + NAD+ <=> L-1-Pyrroline-3-hydroxy-5-carboxylate + NADH + H+ (R03291, EC 1.5.1.2). Catalysed by pyrroline-5-carboxylate reductase: proC.
- Hydroxyproline <=> L-1-Pyrroline-3-hydroxy-5-carboxylate. Hydroxyproline + NADP+ <=> L-1-Pyrroline-3-hydroxy-5-carboxylate + NADPH + H+ (R03293, EC 1.5.1.2). Catalysed by pyrroline-5-carboxylate reductase: proC.
- Hydroxyproline <=> (S)-1-Pyrroline-5-carboxylate. Hydroxyproline <=> (S)-1-Pyrroline-5-carboxylate + H2O (R11819, EC 4.2.1.172). Catalysed by trans-4-hydroxy-L-proline dehydratase: KP003_07795.
- UMP <=> UTP. UTP + H2O <=> UMP + Diphosphate (R00662, EC 3.6.1.9, 3.6.1.-). Catalysed by nucleoside triphosphate diphosphatase: mazG; nucleoside triphosphate pyrophosphatase: KP003_06620; UTP pyrophosphatase: KP003_16005.
- UMP <=> Uridine. UMP + H2O <=> Uridine + Orthophosphate (R00963, EC 3.1.3.5). Catalysed by 5'/3'-nucleotidase: surE.
- UMP <=> Uracil. UMP + Diphosphate <=> Uracil + 5-Phospho-alpha-D-ribose 1-diphosphate (R00966, EC 2.4.2.9). Catalysed by uracil phosphoribosyltransferase: upp (KP003_01175); pyrimidine operon attenuation protein / uracil phosphoribosyltransferase: pyrR (KP003_10645).
- Thiamin diphosphate <=> Thiamin monophosphate. Thiamin diphosphate + H2O <=> Thiamin monophosphate + Orthophosphate (R00615, EC 3.6.1.-). Catalysed by ribosome biogenesis GTPase / thiamine phosphate phosphatase: rsgA.
- Thiamin diphosphate <=> Thiamin triphosphate. Thiamin diphosphate + ADP <=> Thiamin triphosphate + AMP (R11319, EC 2.7.4.3). Catalysed by adenylate kinase: KP003_15370.
- Inositol 1-phosphate <=> myo-Inositol. Inositol 1-phosphate + H2O <=> myo-Inositol + Orthophosphate (R01185, EC 3.1.3.25). Catalysed by myo-inositol-1(or 4)-monophosphatase: KP003_12100.
- Menaquinone <=> Menaquinol. Menaquinone + H+ + NADH <=> Menaquinol + NAD+ (R02964, EC 1.6.5.2). Catalysed by NAD(P)H dehydrogenase (quinone): KP003_12380.
- 2-Polyprenyl-6-methoxy-1,4-benzoquinone <=> 2-Polyprenyl-3-methyl-6-methoxy-1,4-benzoquinone. 2-Polyprenyl-6-methoxy-1,4-benzoquinone + S-Adenosyl-L-methionine <=> 2-Polyprenyl-3-methyl-6-methoxy-1,4-benzoquinone + S-Adenosyl-L-homocysteine (R08774). Catalysed by demethylmenaquinone methyltransferase / 2-methoxy-6-polyprenyl-1,4-benzoquinol methylase: ubiE.
- Links Ubiquinol and Ubiquinone. 2 Ubiquinol + Oxygen + 4 H+ <=> 2 Ubiquinone + 2 H2O + 4 H+ (R11325, EC 7.1.1.7). Catalysed by cytochrome bd ubiquinol oxidase subunit I: KP003_13245; cytochrome bd ubiquinol oxidase subunit II: cydB (KP003_13240).
- meso-2,6-Diaminoheptanedioate <=> UDP-N-acetylmuramoyl-L-alanyl-gamma-D-glutamyl-meso-2,6-diaminopimelate. ATP + UDP-N-acetylmuramoyl-L-alanyl-D-glutamate + meso-2,6-Diaminoheptanedioate <=> ADP + Orthophosphate + UDP-N-acetylmuramoyl-L-alanyl-gamma-D-glutamyl-meso-2,6-diaminopimelate (R02788, EC 6.3.2.13). Catalysed by UDP-N-acetylmuramoyl-L-alanyl-D-glutamate--2,6-diaminopimelate ligase: KP003_01295.
- UDP-N-acetylmuramoyl-L-alanyl-gamma-D-glutamyl-meso-2,6-diaminopimelate <=> UDP-N-acetylmuramoyl-L-alanyl-D-glutamyl-6-carboxy-L-lysyl-D-alanyl-D-alanine. ATP + UDP-N-acetylmuramoyl-L-alanyl-gamma-D-glutamyl-meso-2,6-diaminopimelate + D-Alanyl-D-alanine <=> ADP + Orthophosphate + UDP-N-acetylmuramoyl-L-alanyl-D-glutamyl-6-carboxy-L-lysyl-D-alanyl-D-alanine (R04617, EC 6.3.2.10). Catalysed by UDP-N-acetylmuramoyl-tripeptide--D-alanyl-D-alanine ligase: KP003_01300.
